One subsystem of Gut microbiome atlas model msp_0603c, a genome-scale metabolic model of Selenomonas artemidis (metagenomic species pangenome msp_0603c): 7 reactions.
The model file names no subsystems; reactions are grouped by the subsystem or pathway that their identifiers have in BiGG, VMH, KEGG or MetaCyc, so a group may be only a fragment of its pathway.

- PRPP + 5-FU => PPi + 5-Fluorouridine monophosphate in the cytosol. 5-fluorouridine monophosphate:diphosphate (EC 2.4.2.10), no gene assigned.
- ATP + 5-Fluorouridine <=> ADP + 5-Fluorouridine monophosphate in the cytosol. ATP:5-fluorouridine 5'-phosphotransferase (EC 2.7.1.48), no gene assigned.
- PRPP + Mercaptopurine <=> PPi + 6-Thioinosine 5'-monophosphate in the cytosol. 6-thioinosine 5'-monophosphate:diphosphate (EC 2.4.2.8), no gene assigned.
- H2O + NAD + 6-Thioinosine 5'-monophosphate <=> NADH + H+ + 6-Thioxanthine 5'-monophosphate in the cytosol. 6-thioinosine 5'-monophosphate:NAD+ oxidoreductase (EC 1.1.1.205), no gene assigned.
- PRPP + 6-Methylmercaptopurine => PPi + 6-Methylthioinosine-5'-monophosphate in the cytosol. 6-methylthiopurine 5'-monophosphate ribonucleotide:diphosphate (EC 2.4.2.8), no gene assigned.
- PRPP + Thioguanine <=> PPi + 6-Thioguanosine monophosphate in the cytosol. 6-thioguanosine monophosphate:diphosphate (EC 2.4.2.8), no gene assigned.
- PPi + AMP + L-Glutamate + H+ + 6-Thioguanosine monophosphate => H2O + ATP + L-Glutamine + 6-Thioxanthine 5'-monophosphate in the cytosol. 6-thioxanthine 5'-monophosphate:L-glutamine amido-ligase (EC 6.3.5.2), no gene assigned.

Subsystem: Drug metabolism - other enzymes